Organism: Tannerella forsythia
Category: Metabolite Pathway / Metabolic
Propagated by homology from SMP0653510

Description
The metabolism of 1-Acyl-sn-glycero-3-phosphoethanolamine compounds represents a tightly coordinated sequence of biosynthetic and degradative processes that connect lipid metabolism with central carbon pathways such as glycolysis. The pathway typically begins with the formation of glycerol 3-phosphate, generated through the NADPH-dependent reduction of dihydroxyacetone phosphate (DHAP) by glycerol-3-phosphate dehydrogenase, linking the lipid pathway to glycolytic intermediates. This glycerol 3-phosphate then serves as a foundational scaffold for phospholipid biosynthesis. In the first acylation step, glycerol-3-phosphate acyltransferase transfers an acyl group from a corresponding acyl-CoA (such as lauroyl-, myristoyl-, or palmitoyl-CoA) to the sn-1 position, producing a lysophosphatidic acid (LysoPA) species. A second acyl chain, typically unsaturated, is added at the sn-2 position by 1-acylglycerol-3-phosphate O-acyltransferase, forming a fully acylated phosphatidic acid (PA). This PA is then activated by CDP-diglyceride synthetase using cytidine triphosphate (CTP) to yield CDP-diacylglycerol (CDP-DG), a key intermediate in the biosynthesis of phospholipids. Through the action of phosphatidylserine synthase, L-serine is incorporated to form phosphatidylserine (PS), which is subsequently decarboxylated by phosphatidylserine decarboxylase to produce phosphatidylethanolamine (PE). This PE can then undergo N-acylation of its ethanolamine headgroup, catalyzed by phospholipase A1, which transfers an additional acyl group (often saturated) from an acyl-CoA to form 1-Acyl-sn-glycero-3-phosphoethanolamine (N-acyl-PE). At this point, the N-acyl-PE molecule may function as a membrane-associated signaling or structural lipid. However, it can also be routed back into central metabolism. Glycerophosphoryl diester phosphodiesterase hydrolyzes the compound to yield 1-acyl-sn-glycerol 3-phosphate, ethanolamine, and a proton. The liberated ethanolamine is further catabolized by ethanolamine ammonia-lyase, which converts it into acetaldehyde and ammonia. Acetaldehyde is then oxidized by acetaldehyde dehydrogenase in the presence of NAD⁺ and Coenzyme A to form acetyl-CoA, a core metabolic intermediate that feeds directly into the TCA cycle or glycolysis via the acetyl-CoA.

Pathway: 1-Acyl-sn-glycero-3-phosphoglycerol (N-C18:1) metabolism (SMP0693045)